Lysine biosynthesis in Mycoplasma yeatsii GM274B
Subsystem of KBase model GCF_000875755.1, a genome-scale metabolic model of Mycoplasma yeatsii GM274B. It holds 5 reactions.
The model file names no subsystems; reactions are grouped by the subsystem or pathway that their identifiers have in BiGG, VMH, KEGG or MetaCyc, so a group may be only a fragment of its pathway.

- L-2-Amino-6-oxopimelate → H2O + H+ + tetrahydrodipicolinate in the cytosol. rxn03012 (EC 3.5.99.-), no gene assigned. KEGG R04336.
- NADPH + H+ + Dihydrodipicolinate → NADP + tetrahydrodipicolinate in the cytosol. 2,3,4,5-Tetrahydrodipicolinate:NADP+ oxidoreductase (EC 1.3.1.26), no gene assigned. KEGG R04199.
- ATP + meso-2,6-Diaminopimelate + UDP-N-acetylmuramoyl-L-alanyl-D-glutamate → ADP + Phosphate + H+ + UDP-N-acetylmuramoyl-L-alanyl-D-gamma-glutamyl-meso-2-6-diaminopimelate in the cytosol. UDP-N-acetylmuramoyl-L-alanyl-D-glutamate:(L)-meso-2,6-diaminoheptanedioate gamma-ligase (ADP-forming) (EC 6.3.2.13), no gene assigned. KEGG R02788.
- ATP + Ala-Ala + UDP-N-acetylmuramoyl-L-alanyl-D-gamma-glutamyl-meso-2-6-diaminopimelate → ADP + Phosphate + H+ + UDP-N-acetylmuramoyl-L-alanyl-D-glutamyl-6-carboxy-L-lysyl-D-alanyl- D-alanine in the cytosol. UDP-N-acetylmuramoyl-L-alanyl-D-glutamyl-meso-2,6-diaminoheptanedioate:D-alanyl-D-alanine ligase(ADP-forming) (EC 6.3.2.10, 6.3.2.15), no gene assigned. KEGG R04617.
- H+ + meso-2,6-Diaminopimelate → CO2 + L-Lysine in the cytosol. meso-2,6-diaminoheptanedioate carboxy-lyase (L-lysine-forming) (EC 4.1.1.20), no gene assigned. KEGG R00451.